B_bin.33 (SizheQiu/OralMicroIX): Glycerophospholipid metabolism
Organism: an organism or community that the file does not name
41 reactions and 2 genes.
The model file names no subsystems; reactions are grouped by the subsystem or pathway that their identifiers have in BiGG, VMH, KEGG or MetaCyc, so a group may be only a fragment of its pathway.

- 2-Acyl-sn-glycero-3-phosphoethanolamine (n-C18:1) + ATP + Octadecenoate (n-C18:1) → AMP + Phosphatidylethanolamine (dioctadec-11-enoyl, n-C18:1) + Diphosphate in the cytosol. 2-acyl-glycerophospho-ethanolamine acyltransferase (n-C18:1), no gene assigned.
- 2-Acyl-sn-glycero-3-phosphoglycerol (n-C14:1) + ATP + Tetradecenoate (n-C14:1) → AMP + Phosphatidylglycerol (ditetradec-7-enoyl, n-C14:1) + Diphosphate in the cytosol. 2-acyl-glycerophospho-glycerol acyltransferase (n-C14:1), no gene assigned.
- 1,2-Diacyl-sn-glycerol (didodecanoyl, n-C12:0) + ATP → ADP + H+ + 1,2-didodecanoyl-sn-glycerol 3-phosphate in the cytosol. Diacylglycerol kinase (n-C12:0), encoded by k141_1016281_length_49190_cov_45_6621_34.
- CTP + H+ + 1,2-didodecanoyl-sn-glycerol 3-phosphate → CDP-1,2-didodecanoylglycerol + Diphosphate in the cytosol. CDP-diacylglycerol synthetase (n-C12:0) (EC 2.7.7.41), encoded by k141_657588_length_4118_cov_46_0000_3.
- CDP-1,2-didodecanoylglycerol + Glycerol 3-phosphate → CMP + H+ + Phosphatidylglycerophosphate (didodecanoyl, n-C12:0) in the cytosol. Phosphatidylglycerol synthase (n-C12:0) (EC 2.7.8.5), no gene assigned.
- H2O + Phosphatidylglycerophosphate (didodecanoyl, n-C12:0) → Phosphatidylglycerol (didodecanoyl, n-C12:0) + Phosphate in the cytosol. Phosphatidylglycerol phosphate phosphatase (n-C14:0) (EC 3.1.3.27), no gene assigned.
- 1,2-Diacyl-sn-glycerol (ditetradecanoyl, n-C14:0) + ATP → ADP + H+ + 1,2-ditetradecanoyl-sn-glycerol 3-phosphate in the cytosol. Diacylglycerol kinase (n-C14:0), encoded by k141_1016281_length_49190_cov_45_6621_34.
- CTP + H+ + 1,2-ditetradecanoyl-sn-glycerol 3-phosphate → CDP-1,2-ditetradecanoylglycerol + Diphosphate in the cytosol. CDP-diacylglycerol synthetase (n-C14:0) (EC 2.7.7.41), encoded by k141_657588_length_4118_cov_46_0000_3.
- CDP-1,2-ditetradecanoylglycerol + Glycerol 3-phosphate → CMP + H+ + Phosphatidylglycerophosphate (ditetradecanoyl, n-C14:0) in the cytosol. Phosphatidylglycerol synthase (n-C14:0), no gene assigned.
- H2O + Phosphatidylglycerophosphate (ditetradecanoyl, n-C14:0) → Phosphatidylglycerol (ditetradecanoyl, n-C14:0) + Phosphate in the cytosol. Phosphatidylglycerol phosphate phosphatase (n-C14:0), no gene assigned.
- 1,2-Diacyl-sn-glycerol (dihexadecanoyl, n-C16:0) + ATP → ADP + H+ + 1,2-dihexadecanoyl-sn-glycerol 3-phosphate in the cytosol. Diacylglycerol kinase (n-C16:0) (EC 2.7.1.107), encoded by k141_1016281_length_49190_cov_45_6621_34.
- CTP + H+ + 1,2-dihexadecanoyl-sn-glycerol 3-phosphate → CDP-1,2-dihexadecanoylglycerol + Diphosphate in the cytosol. CDP-diacylglycerol synthetase (n-C16:0) (EC 2.7.7.41), encoded by k141_657588_length_4118_cov_46_0000_3.
- CDP-1,2-dihexadecanoylglycerol + L-Serine → CMP + H+ + Phosphatidylserine (dihexadecanoyl, n-C16:0) in the cytosol. Phosphatidylserine syntase (n-C16:0) (EC 2.7.8.8), no gene assigned.
- H+ + Phosphatidylserine (dihexadecanoyl, n-C16:0) → CO2 + Phosphatidylethanolamine (dihexadecanoyl, n-C16:0) in the cytosol. Phosphatidylserine decarboxylase (n-C16:0) (EC 4.1.1.65), no gene assigned.
- 1,2-Diacyl-sn-glycerol (dihexadec-9-enoyl, n-C16:1) + ATP → ADP + H+ + 1,2-dihexadec-9-enoyl-sn-glycerol 3-phosphate in the cytosol. Diacylglycerol kinase (n-C16:1), encoded by k141_1016281_length_49190_cov_45_6621_34.
- 1,2-Diacyl-sn-glycerol (dioctadecanoyl, n-C18:0) + ATP → ADP + H+ + 1,2-dioctadecanoyl-sn-glycerol 3-phosphate in the cytosol. Diacylglycerol kinase (n-C18:0), encoded by k141_1016281_length_49190_cov_45_6621_34.
- CTP + H+ + 1,2-dioctadecanoyl-sn-glycerol 3-phosphate → CDP-1,2-dioctadecanoylglycerol + Diphosphate in the cytosol. CDP-diacylglycerol synthetase (n-C18:0) (EC 2.7.7.41), encoded by k141_657588_length_4118_cov_46_0000_3.
- CDP-1,2-dioctadecanoylglycerol + Glycerol 3-phosphate → CMP + H+ + Phosphatidylglycerophosphate (dioctadecanoyl, n-C18:0) in the cytosol. Phosphatidylglycerol synthase (n-C18:0) (EC 2.7.8.5), no gene assigned.
- H2O + Phosphatidylglycerophosphate (dioctadecanoyl, n-C18:0) → Phosphatidylglycerol (dioctadecanoyl, n-C18:0) + Phosphate in the cytosol. Phosphatidylglycerol phosphate phosphatase (n-C18:0) (EC 3.1.3.27), no gene assigned.
- 1,2-Diacyl-sn-glycerol (dioctadec-11-enoyl, n-C18:1) + ATP → ADP + H+ + 1,2-dioctadec-11-enoyl-sn-glycerol 3-phosphate in the cytosol. Diacylglycerol kinase (n-C18:1), encoded by k141_1016281_length_49190_cov_45_6621_34.
- CTP + H+ + 1,2-dioctadec-11-enoyl-sn-glycerol 3-phosphate → CDP-1,2-dioctadec-11-enoylglycerol + Diphosphate in the cytosol. CDP-diacylglycerol synthetase (n-C18:1) (EC 2.7.7.41), encoded by k141_657588_length_4118_cov_46_0000_3.
- CDP-1,2-dioctadec-11-enoylglycerol + Glycerol 3-phosphate → CMP + H+ + Phosphatidylglycerophosphate (dioctadec-11-enoyl, n-C18:1) in the cytosol. Phosphatidylglycerol synthase (n-C18:1) (EC 2.7.8.5), no gene assigned.
- H2O + Phosphatidylglycerophosphate (dioctadec-11-enoyl, n-C18:1) → Phosphatidylglycerol (dioctadec-11-enoyl, n-C18:1) + Phosphate in the cytosol. Phosphatidylglycerol phosphate phosphatase (n-C18:1) (EC 3.1.3.27), no gene assigned.
- Glycerol 3-phosphate + Palmitoyl-ACP (n-C16:0ACP) → 1-hexadecanoyl-sn-glycerol 3-phosphate + Acyl carrier protein in the cytosol. Glycerol-3-phosphate acyltransferase (C16:0) (EC 2.3.1.15), no gene assigned.
- 1-hexadecanoyl-sn-glycerol 3-phosphate + Palmitoyl-ACP (n-C16:0ACP) → Acyl carrier protein + 1,2-dihexadecanoyl-sn-glycerol 3-phosphate in the cytosol. 1-hexadecanoyl-sn-glycerol 3-phosphate O-acyltransferase (n-C16:0) (EC 2.3.1.51), no gene assigned.
- H2O + 1,2-dihexadecanoyl-sn-glycerol 3-phosphate → 1,2-Diacyl-sn-glycerol (dihexadecanoyl, n-C16:0) + Phosphate in the periplasm. Phosphatidate phosphatase (periplasmic, n-C16:0) (EC 3.1.3.4), no gene assigned.
- H2O + 1,2-dihexadec-9-enoyl-sn-glycerol 3-phosphate → 1,2-Diacyl-sn-glycerol (dihexadec-9-enoyl, n-C16:1) + Phosphate in the periplasm. Phosphatidate phosphatase (periplasmic, n-C16:1), no gene assigned.
- H2O + Phosphatidylethanolamine (dioctadec-11-enoyl, n-C18:1) → 2-Acyl-sn-glycero-3-phosphoethanolamine (n-C18:1) + H+ + Octadecenoate (n-C18:1) in the periplasm. Phospholipase A1 (phosphatidylethanolamine, n-C18:1) (periplasm), no gene assigned.
- H2O + Phosphatidylglycerol (ditetradec-7-enoyl, n-C14:1) → 2-Acyl-sn-glycero-3-phosphoglycerol (n-C14:1) + H+ + Tetradecenoate (n-C14:1) in the periplasm. Phospholipase A1 (phosphatidylglycerol, n-C14:1) (periplasm), no gene assigned.
- Cardiolipin (tetradodecanoyl, n-C12:0) + H2O → H+ + 1,2-didodecanoyl-sn-glycerol 3-phosphate + Phosphatidylglycerol (didodecanoyl, n-C12:0) in the periplasm. Cardiolipin hydrolase (periplasm, n-C12:0), no gene assigned.
- H2O + 1,2-didodecanoyl-sn-glycerol 3-phosphate → 1,2-Diacyl-sn-glycerol (didodecanoyl, n-C12:0) + Phosphate in the periplasm. Phosphatidate phosphatase (periplasmic, n-C12:0), no gene assigned.
- 2 Phosphatidylglycerol (didodecanoyl, n-C12:0) ⇌ Cardiolipin (tetradodecanoyl, n-C12:0) + Glycerol in the periplasm. Cardiolipin synthase (periplasmic, n-C12:0), no gene assigned.
- 2 Phosphatidylglycerol (ditetradecanoyl, n-C14:0) ⇌ Cardiolipin (tetratetradecanoyl, n-C14:0) + Glycerol in the periplasm. Cardiolipin synthase (periplasmic, n-C14:0), no gene assigned.
- Cardiolipin (tetratetradecanoyl, n-C14:0) + H2O → H+ + 1,2-ditetradecanoyl-sn-glycerol 3-phosphate + Phosphatidylglycerol (ditetradecanoyl, n-C14:0) in the periplasm. Cardiolipin hydrolase (periplasm, n-C14:0), no gene assigned.
- H2O + 1,2-ditetradecanoyl-sn-glycerol 3-phosphate → 1,2-Diacyl-sn-glycerol (ditetradecanoyl, n-C14:0) + Phosphate in the periplasm. Phosphatidate phosphatase (periplasmic, n-C14:0), no gene assigned.
- 2 Phosphatidylglycerol (dioctadecanoyl, n-C18:0) ⇌ Cardiolipin (tetraoctadecanoyl, n-C18:0) + Glycerol in the periplasm. Cardiolipin synthase (periplasmic, n-C18:0), no gene assigned.
- Cardiolipin (tetraoctadecanoyl, n-C18:0) + H2O → H+ + 1,2-dioctadecanoyl-sn-glycerol 3-phosphate + Phosphatidylglycerol (dioctadecanoyl, n-C18:0) in the periplasm. Cardiolipin hydrolase (periplasm, n-C18:0), no gene assigned.
- H2O + 1,2-dioctadecanoyl-sn-glycerol 3-phosphate → 1,2-Diacyl-sn-glycerol (dioctadecanoyl, n-C18:0) + Phosphate in the periplasm. Phosphatidate phosphatase (periplasmic, n-C18:0), no gene assigned.
- 2 Phosphatidylglycerol (dioctadec-11-enoyl, n-C18:1) ⇌ Cardiolipin (tetraoctadec-11-enoyl, n-C18:1) + Glycerol in the periplasm. Cardiolipin synthase (periplasmic, n-C18:1), no gene assigned.
- Cardiolipin (tetraoctadec-11-enoyl, n-C18:1) + H2O → H+ + 1,2-dioctadec-11-enoyl-sn-glycerol 3-phosphate + Phosphatidylglycerol (dioctadec-11-enoyl, n-C18:1) in the periplasm. Cardiolipin hydrolase (periplasm, n-C18:1), no gene assigned.
- H2O + 1,2-dioctadec-11-enoyl-sn-glycerol 3-phosphate → 1,2-Diacyl-sn-glycerol (dioctadec-11-enoyl, n-C18:1) + Phosphate in the periplasm. Phosphatidate phosphatase (periplasmic, n-C18:1), no gene assigned.